Pentose phosphate pathway in Streptomyces rubidus CGMCC 4 2026
Subsystem of EMBL GEMs Streptomyces rubidus CGMCC 4 2026, a genome-scale metabolic model of Streptomyces rubidus CGMCC 4 2026. It holds 12 reactions and 17 genes.
The model file names no subsystems; reactions are grouped by the subsystem or pathway that their identifiers have in BiGG, VMH, KEGG or MetaCyc, so a group may be only a fragment of its pathway.

1. Sedoheptulose 1,7-bisphosphate D-glyceraldehyde-3-phosphate-lyase (FBA3), EC 4.1.2.13
   Sedoheptulose 1,7-bisphosphate ⇌ Dihydroxyacetone phosphate + D-Erythrose 4-phosphate  (cytosol)
   Genes: WP_069463573.1

2. Transaldolase (TALA), EC 2.2.1.2
   Glyceraldehyde 3-phosphate + Sedoheptulose 7-phosphate ⇌ D-Erythrose 4-phosphate + D-Fructose 6-phosphate  (cytosol)
   Genes: WP_069465562.1

3. Transketolase (TKT2), EC 2.2.1.1
   D-Erythrose 4-phosphate + D-Xylulose 5-phosphate ⇌ D-Fructose 6-phosphate + Glyceraldehyde 3-phosphate  (cytosol)
   Genes: WP_069461916.1 or WP_069465563.1 or (WP_069461916.1 and WP_069464581.1)

4. Transketolase (TKT1), EC 2.2.1.1
   Alpha-D-Ribose 5-phosphate + D-Xylulose 5-phosphate ⇌ Glyceraldehyde 3-phosphate + Sedoheptulose 7-phosphate  (cytosol)
   Genes: WP_069461916.1 or WP_069465563.1 or (WP_069461916.1 and WP_069464581.1)

5. Beta-D-Glucose-6-phosphate NADP+ 1-oxoreductase (G6PBDH), EC 1.1.1.49
   NADP+ + Beta D glucose 6 phosphate → 6-phospho-D-glucono-1,5-lactone + H+ + NADPH  (cytosol)
   Genes: WP_075017933.1

6. Glucose 6-phosphate dehydrogenase (G6PDH2r), EC 1.1.1.49
   D-Glucose 6-phosphate + NADP+ ⇌ 6-phospho-D-glucono-1,5-lactone + H+ + NADPH  (cytosol)
   Genes: WP_069465561.1 or WP_075017933.1

7. 6-phosphogluconolactonase (PGL), EC 3.1.1.31
   6-phospho-D-glucono-1,5-lactone + H2O → 6-Phospho-D-gluconate + H+  (cytosol)
   Genes: WP_075016646.1 or WP_079176294.1

8. 6-phosphogluconate dehydratase (EDD), EC 4.2.1.12
   6-Phospho-D-gluconate → 2-Dehydro-3-deoxy-D-gluconate 6-phosphate + H2O  (cytosol)

9. 2-dehydro-3-deoxy-phosphogluconate aldolase (EDA), EC 4.1.2.55
   2-Dehydro-3-deoxy-D-gluconate 6-phosphate → Glyceraldehyde 3-phosphate + Pyruvate  (cytosol)
   Genes: WP_075016283.1 or WP_075017010.1 or WP_079176328.1

10. Phosphogluconate dehydrogenase (GND), EC 1.1.1.44
   6-Phospho-D-gluconate + NADP+ → CO2 + NADPH + D-Ribulose 5-phosphate  (cytosol)
   Genes: WP_069461809.1 or WP_069464065.1

11. Ribulose 5-phosphate 3-epimerase (RPE), EC 5.1.3.1
   D-Ribulose 5-phosphate ⇌ D-Xylulose 5-phosphate  (cytosol)
   Genes: WP_069466169.1

12. Ribose-5-phosphate isomerase (RPI), EC 5.3.1.6
   Alpha-D-Ribose 5-phosphate ⇌ D-Ribulose 5-phosphate  (cytosol)
   Genes: WP_069465163.1 or WP_069466596.1

Genes: WP_075016283.1, WP_075017010.1, WP_079176328.1, WP_069463573.1, WP_075017933.1, WP_069465561.1, WP_069461809.1, WP_069464065.1, WP_075016646.1, WP_079176294.1, WP_069466169.1, WP_069465163.1, WP_069466596.1, WP_069465562.1, WP_069461916.1, WP_069465563.1, WP_069464581.1